One subsystem of AUG15_reduced_model_CF_ZeLa_P2_Bio146 (LewisLabUCSD/iCHO3K), a genome-scale metabolic model of an organism or community that the file does not name: 16 reactions and 23 genes.

reaction | equation | compartment | EC | gene rule | PMID
glutamate 5-kinase (m) | l-glutamate(1-) + atp c10h12n5o13p3 → adp c10h12n5o10p2 + l-glutamate 5-phosphate | mitochondrion | 2.7.2.11 | Aldh18a1 | -
glutamate-5-semialdehyde dehydrogenase (m) | H+ + NADPH + l-glutamate 5-phosphate → NADP+ + phosphate + l-glutamate 5-semialdehyde | mitochondrion | 1.2.1.41 | Aldh18a1 | -
glycine amidinotransferase (c) | l-argininium(1+) + glycine ⇌ ornithine + guanidinoacetate | cytosol | 2.1.4.1 | Gatm | -
guanidinoacetate N-methyltransferase (c) | s-adenosyl-l-methionine + guanidinoacetate ⇌ H+ + s-adenosyl-l-homocysteine + creatine cytosol | cytosol | 2.1.1.2 | Gamt | -
Ornithine Decarboxylase | H+ + ornithine → co2 + putrescine | cytosol | 4.1.1.17 | Odc1 | -
GapFill-R01920 | s-adenosylmethioninamine + putrescine ⇌ H+ + 5-methylthioadenosine + spermidine | cytosol | 2.5.1.16 | Srm | -
RE1897 | NAD+ + spermidine ⇌ H+ + NADH + dehydrospermidine | cytosol | 2.5.1.46 | Dhps | -
dehydrospermidine:N-4-aminobutylidenetransferase | dehydrospermidine ⇌ 1 3 diaminopropane c3h12n2 + 1-pyrrolinium | cytosol | - | Dhps | -
4-Aminobutanal dehydratase | 4-aminobutanal ⇌ h2o + 1-pyrrolinium | cytosol | 2.6.1.82 | - | -
spermine synthase | s-adenosylmethioninamine + spermidine → H+ + 5-methylthioadenosine + spermine c10h30n4 | cytosol | 2.5.1.16, 2.5.1.22 | Sms or LOC100769680 or LOC100765797 or LOC100769528 | -
HCO3 equilibration reaction | h2o + co2 ⇌ H+ + bicarbonate | cytosol | 4.2.1.1 | Ca2 or Ca3 or Ca1 or Ca13 or Ca4 or Ca7 or Ca12 or Ca14 | -
HCO3 equilibration reaction, mitochondrial | h2o + co2 ⇌ H+ + bicarbonate | mitochondrion | 4.2.1.1 | Ca5a or Ca5b | -
pyrroline-5-carboxylate reductase | 2 H+ + NADH + 1-pyrroline-5-carboxylate → NAD+ + l-proline | cytosol | 1.5.1.2, 1.5.99.8 | Pycr2 or Pycr3 | -
glutamine-pyruvate aminotransferase | l-glutamine + pyruvate → l-alanine + 2-oxoglutaramate | cytosol | 2.6.1.15 | - | -
glutamine-pyruvate aminotransferase (mitochondrial) | pyruvate + l-glutamine → l-alanine + 2-oxoglutaramate | mitochondrion | 2.6.1.15 | - | -
2-Oxoglutaramate amidohydrolase (mitochondrial) | h2o + 2-oxoglutaramate → ammonium + 2-oxoglutarate | mitochondrion | 3.5.1.111, 3.5.1.3 | Nit2 | -

Subsystem: UREA CYCLE